A KEGG organism pathway
Organism: Propionibacterium freudenreichii subsp. freudenreichii DSM 20271 (Prokaryotes > Bacteria > Actinomycetota > Propionibacterium) (part 6 of 6)
Projected from a reference pathway through KEGG orthologs, so not all of it need apply to this organism.

Other genes on the map
- RM25_1942: D-alanyl-D-alanine carboxypeptidase, serine-type, PBP4 family [K07259; EC 3.4.16.4, 3.4.21.-]
- RM25_0052: Conserved transmembrane protein [K14340; EC 2.4.1.-]
- RM25_0063: Putative membrane protein [K14340; EC 2.4.1.-]
- RM25_2226: Conserved transmembrane protein [K14340; EC 2.4.1.-]

Name of this pathway: Metabolic pathways - Propionibacterium freudenreichii subsp. freudenreichii DSM 20271
KEGG pathway pfre01100

Modules complete in this genome
- Valine/isoleucine biosynthesis, pyruvate => valine / 2-oxobutanoate => isoleucine (M00019)
- Serine biosynthesis, glycerate-3P => serine (M00020)
- Cysteine biosynthesis, serine => cysteine (M00021)
- Phenylalanine biosynthesis, chorismate => phenylpyruvate => phenylalanine (M00024)
- Tyrosine biosynthesis, chorismate => HPP => tyrosine (M00025)
- GABA (gamma-Aminobutyrate) shunt (M00027)
- Histidine biosynthesis, PRPP => histidine (M00026)
- Ornithine biosynthesis, glutamate => ornithine (M00028)
- De novo purine biosynthesis, PRPP + glutamine => IMP (M00048)
- Adenine ribonucleotide biosynthesis, IMP => ADP,ATP (M00049)
- Guanine ribonucleotide biosynthesis, IMP => GDP,GTP (M00050)
- Pyrimidine ribonucleotide biosynthesis, UMP => UDP/UTP,CDP/CTP (M00052)
- beta-Oxidation, acyl-CoA synthesis (M00086)
- C1-unit interconversion, prokaryotes (M00140)
- NADH:quinone oxidoreductase, prokaryotes (M00144)
- Citrate cycle, first carbon oxidation, oxaloacetate => 2-oxoglutarate (M00010)
- Citrate cycle, second carbon oxidation, 2-oxoglutarate => oxaloacetate (M00011)
- Glycolysis, core module involving three-carbon compounds (M00002)
- Pentose phosphate pathway (Pentose phosphate cycle) (M00004)
- PRPP biosynthesis, ribose-5P => PRPP (M00005)
- Pentose phosphate pathway, oxidative phase, glucose-6P => ribulose-5P (M00006)
- Glycolysis (Embden-Meyerhof pathway), glucose => pyruvate (M00001)
- NAD biosynthesis, aspartate => quinolinate => NAD (M00115)
- Pentose phosphate pathway, non-oxidative phase, fructose-6P => ribose-5P (M00007)
- Citrate cycle (TCA cycle, Krebs cycle) (M00009)
- Proline biosynthesis, glutamate => proline (M00015)
- Lysine biosynthesis, succinyl-DAP pathway, aspartate => lysine (M00016)
- Methionine biosynthesis, aspartate => homoserine => methionine (M00017)
- Threonine biosynthesis, aspartate => homoserine => threonine (M00018)
- Coenzyme A biosynthesis, pantothenate => CoA (M00120)
- UDP-Glc biosynthesis, Glc => UDP-Glc (M00549)
- Glycine cleavage system (M00621)
- Isoleucine biosynthesis, threonine => 2-oxobutanoate => isoleucine (M00570)
- F-type ATPase, prokaryotes and chloroplasts (M00157)
- Phosphate acetyltransferase-acetate kinase pathway, acetyl-CoA => acetate (M00579)
- Leucine biosynthesis, 2-oxoisovalerate => 2-oxoisocaproate (M00432)
- Pyruvate oxidation, pyruvate => acetyl-CoA (M00307)
- Arginine biosynthesis, ornithine => arginine (M00844)
- Glycogen degradation, glycogen => glucose-6P (M00855)
- dTDP-L-Rha biosynthesis, Glc-1P => dTDP-L-Rha (M00793)
- Lipoic acid biosynthesis, plants and bacteria, octanoyl-ACP => dihydrolipoyl-E2/H (M00881)
- UDP-GlcNAc biosynthesis, prokaryotes, Fru-6P => UDP-GlcNAc (M00909)
- Pyridoxal phosphate biosynthesis, R5P + glyceraldehyde-3P + glutamine => pyridoxal-P (M00916)
- Thiamine salvage pathway, HMP/HET => TMP (M00899)
- UDP-MurNAc biosynthesis, Fru-6P => UDP-MurNAc (M00995)
- UDP-Galf biosynthesis, UDP-Glc => UDP-Galf (M01004)

Related pathways
- Glycolysis / Gluconeogenesis; Citrate cycle (TCA cycle); Pentose phosphate pathway; Pentose and glucuronate interconversions; Fructose and mannose metabolism; Galactose metabolism; Ascorbate and aldarate metabolism; Fatty acid biosynthesis; Fatty acid degradation; Mycolic acid biosynthesis; Ubiquinone and other terpenoid-quinone biosynthesis; Oxidative phosphorylation; Arginine biosynthesis; Purine metabolism; Pyrimidine metabolism; Alanine, aspartate and glutamate metabolism; Glycine, serine and threonine metabolism; Monobactam biosynthesis; Cysteine and methionine metabolism; Valine, leucine and isoleucine degradation; Valine, leucine and isoleucine biosynthesis; Lysine biosynthesis; Lysine degradation; Arginine and proline metabolism; Carbapenem biosynthesis; Histidine metabolism; Tyrosine metabolism; Phenylalanine metabolism; Benzoate degradation; Tryptophan metabolism; Phenylalanine, tyrosine and tryptophan biosynthesis; Novobiocin biosynthesis; beta-Alanine metabolism; Taurine and hypotaurine metabolism; Selenocompound metabolism; Cyanoamino acid metabolism; D-Amino acid metabolism; Glutathione metabolism; Starch and sucrose metabolism; Other types of O-glycan biosynthesis; Mannose type O-glycan biosynthesis; Amino sugar and nucleotide sugar metabolism; Streptomycin biosynthesis; Polyketide sugar unit biosynthesis; Acarbose and validamycin biosynthesis; O-Antigen nucleotide sugar biosynthesis; O-Antigen repeat unit biosynthesis; Exopolysaccharide biosynthesis; Peptidoglycan biosynthesis; Teichoic acid biosynthesis; Glycerolipid metabolism; Inositol phosphate metabolism; Glycerophospholipid metabolism; Arabinogalactan biosynthesis - Mycobacterium; Pyruvate metabolism; Chloroalkane and chloroalkene degradation; Naphthalene degradation; Glyoxylate and dicarboxylate metabolism; Propanoate metabolism; Butanoate metabolism; C5-Branched dibasic acid metabolism; One carbon pool by folate; Methane metabolism; Carbon fixation by Calvin cycle; Other carbon fixation pathways; Thiamine metabolism; Riboflavin metabolism; Vitamin B6 metabolism; Nicotinate and nicotinamide metabolism; Pantothenate and CoA biosynthesis; Biotin metabolism; Lipoic acid metabolism; Folate biosynthesis; Porphyrin metabolism; Terpenoid backbone biosynthesis; Nitrogen metabolism; Sulfur metabolism; Degradation of flavonoids; Biosynthesis of various antibiotics; Biosynthesis of various plant secondary metabolites
